Folate biosynthesis in an organism or community that the file does not name
Subsystem of AAA044N04_SEED_model (joshamilton/Hamilton_acI_2017), a genome-scale metabolic model of an organism or community that the file does not name. It holds 11 reactions and 7 genes.
The model file names no subsystems; reactions are grouped by the subsystem or pathway that their identifiers have in BiGG, VMH, KEGG or MetaCyc, so a group may be only a fragment of its pathway.

reaction | equation | compartment | EC | gene rule | PMID
rxn00302_c0: GTP 7,8-8,9-dihydrolase | H2O + GTP => Formamidopyrimidine nucleoside triphosphate | cytosol_0 | 3.5.4.16 | AAA044N04_CDS_950 | -
rxn03419_c0: Formamidopyrimidine nucleoside triphosphate 7,8-8,9-dihydrolase | H2O + Formamidopyrimidine nucleoside triphosphate <=> H+ + 2,5-Diaminopyrimidine nucleoside triphosphate + Formate | cytosol_0 | 3.5.4.16 | AAA044N04_CDS_950 | -
rxn03421_c0: GTP 7,8-8,9-dihydrolase | 2,5-Diaminopyrimidine nucleoside triphosphate <=> 2,5-Diamino-6-(5'-triphosphoryl-3',4'-trihydroxy-2'-oxopentyl)- amino-4-oxopyrimidine | cytosol_0 | 6.-.-.- | AAA044N04_CDS_950 | -
rxn03174_c0: 2-Amino-4-hydroxy-6-(erythro-1,2,3-trihydroxypropyl) | 2,5-Diamino-6-(5'-triphosphoryl-3',4'-trihydroxy-2'-oxopentyl)- amino-4-oxopyrimidine => H2O + 7,8-Dihydroneopterin 3'-triphosphate | cytosol_0 | 3.5.4.16 | AAA044N04_CDS_950 | -
rxn02504_c0: 2-Amino-4-hydroxy-6-(D-erythro-1,2,3-trihydroxypropyl)-7,8- | Dihydroneopterin <=> 6-hydroxymethyl dihydropterin + Glycolaldehyde | cytosol_0 | 4.1.2.25 | AAA044N04_CDS_2238 | -
rxn02200_c0: 2-Amino-4-hydroxy-6-hydroxymethyl-7,8-dihydropteridine:4- | 6-hydroxymethyl dihydropterin + ABEE <=> Dihydropteroate + H2O | cytosol_0 | 2.5.1.15 | AAA044N04_CDS_2237 | -
rxn01603_c0: 7,8-dihydropteroate:L-glutamate ligase (ADP-forming) | Dihydropteroate + ATP + L-Glutamate => H+ + Dihydrofolate + Phosphate + ADP | cytosol_0 | 6.3.2.17 | AAA044N04_CDS_2377 and AAA044N04_CDS_2377 | -
rxn02503_c0: ATP:2-amino-4-hydroxy-6-hydroxymethyl-7,8-dihydropteridine | 6-hydroxymethyl dihydropterin + ATP <=> AMP + 2-Amino-4-hydroxy-6-hydroxymethyl-7-8-dihydropteridinediphosphate | cytosol_0 | 2.7.6.3 | AAA044N04_CDS_2239 | -
rxn02201_c0: 2-Amino-4-hydroxy-6-hydroxymethyl-7,8-dihydropteridine- | 2-Amino-4-hydroxy-6-hydroxymethyl-7-8-dihydropteridinediphosphate + ABEE => Dihydropteroate + PPi | cytosol_0 | 2.5.1.15 | AAA044N04_CDS_2237 | -
rxn01257_c0: chorismate:L-glutamine aminotransferase | L-Glutamine + Chorismate <=> ADC + L-Glutamate | cytosol_0 | 2.6.1.85 | AAA044N04_CDS_437 or AAA044N04_CDS_1894 or AAA044N04_CDS_1894 | -
rxn00689_c0: Tetrahydrofolate:L-glutamate gamma-ligase (ADP-forming) | ATP + Tetrahydrofolate + L-Glutamate => H+ + Phosphate + THF-L-glutamate + ADP | cytosol_0 | 6.3.2.17 | AAA044N04_CDS_2377 and AAA044N04_CDS_2377 | -